Organism: Saccharomyces cerevisiae
Category: Metabolite Pathway / Metabolic

Summary
The biosynthesis of cardiolipin (CL) begins in the endoplasmic reticulum. Glycerone phosphate interacts with an NADPH resulting in the release of NADP and glycerol 3-phosphate. Glycerol 3-phosphate reacts with glycerol-3-phosphate O-acyltransferase resulting in the release of 1-acyl-sn-glycerol 3-phosphate (lysophosphatidic acid or LysoPA). The resulting compound reacts with an acyl-CoA via lysophosphatidate acyltransferase, resulting in the release of a phosphatidic acid (PA or 1,2-diacyl-sn-glycerol 3-phosphate). Phosphatidic acid is transported to the mitochondrial outer membrane. Once in, it gets transported into the mitochondrial inner membrane. The phosphatidic acid reacts with cytidine triphosphate through a phosphatidate cytidyltransferase resulting in the release of a CDP-diacylglycerol (CDP-DG). The resulting compound reacts with a glycerol 3-phosphate through a CDP-diacylglycerol-glycerol-3-phosphate 3-phosphatidyltransferase resulting in the release of cytidine monophosphate and phosphatidylglycerophosphate (PGP). PGP reacts with phosphatidylglycerophosphatase GEP4 resulting in the release of phosphatidylglycerol (PG). PG reacts with a CDP-DG through a cardiolipin synthase resulting in the release of CL and cytidine monophosphate. Cardiolipin remodelling begins with the removal of an acyl chain to form 1-monolysocardiolipin (1-MLCL) via the lipase Cld1p. This is followed by the enzyme Taz1p transferring an acyl chain from a phospholipid (e.g. phosphatidylcholine) to reform cardiolipin.

Proteins
Glycerol-3-phosphate O-acyltransferase 2 (GPT2, P36148); Glycerol-3-phosphate O-acyltransferase 1 (SCT1, P32784); acyl-CoA:lyso-phospholipid acyltransferase (ALE1, Q08548); Probable 1-acyl-sn-glycerol-3-phosphate acyltransferase (SLC1, P33333); Lipase 4 (TGL4, P36165); Lysophosphatidic acid:oleoyl-CoA acyltransferase 1 (LOA1, Q06508); Lipase 5 (TGL5, Q12043); CDP-diacylglycerol--glycerol-3-phosphate 3-phosphatidyltransferase (PGS1, P25578); Phosphatidate cytidylyltransferase, mitochondrial (TAM41, P53230); Phosphatidylglycerophosphatase GEP4, mitochondrial (GEP4, P38812); Protein UPS1, mitochondrial (UPS1, Q05776); Mitochondrial distribution and morphology protein 34 (MDM34, P53083); Phosphatidate cytidylyltransferase (CDS1, P38221); Mitochondrial distribution and morphology protein 35 (MDM35, O60200); Maintenance of mitochondrial morphology protein 1 (MMM1, P41800); Mitochondrial distribution and morphology protein 10 (MDM10, P18409); Mitochondrial distribution and morphology protein 12 (MDM12, Q92328); Cardiolipin synthase (CMP-forming) (CRD1, Q07560); lipase Cldp1 (CENPK1137D_3078, N1P9W4); transacylase Taz1p (CENPK1137D_1833, N1NWI7)

Metabolites
(2E)-Hexadecenoyl-CoA; 1-MLCL(0:0/16:0/16:0/16:0); 1-palmitoylglycerol 3-phosphate; 2-MLCL(16:0/16:0/16:0/0:0); CDP-DG(12:0/14:1(11Z)); CDP-DG(15:0/23:1(9Z)); CL(12:0/14:1(11Z)/15:0/23:1(9Z)); Coenzyme A; Cytidine monophosphate; Cytidine triphosphate; Glycerol 3-phosphate; Glycerone phosphate; Hydrogen Ion; NADP; NADPH; PA(12:0/14:1(11Z)); PG(16:0/16:0); PGP(16:0/16:0); Palmityl-CoA; Phosphate; Pyrophosphate; Water

Reactions and transport
1. Hydrogen Ion + Glycerone phosphate + NADPH => NADP + Glycerol 3-phosphate
2. (2E)-Hexadecenoyl-CoA + Glycerol 3-phosphate => Coenzyme A + 1-palmitoylglycerol 3-phosphate; catalysed by Glycerol-3-phosphate O-acyltransferase (GPT2, SCT1)
3. Palmityl-CoA + 1-palmitoylglycerol 3-phosphate => Coenzyme A + PA(12:0/14:1(11Z)); catalysed by oleoyl-CoA: lysophosphatidate acyltransferase (LOA1, ALE1, TGL4, SLC1, TGL5)
4. Transport: PA(12:0/14:1(11Z)) [Endoplasmic Reticulum] => PA(12:0/14:1(11Z)) [Mitochondrial Outer Membrane]; transporter: ERMES COMPLEX (MMM1, MDM12, MDM10, MDM34)
5. Transport: PA(12:0/14:1(11Z)) [Mitochondrial Outer Membrane] => PA(12:0/14:1(11Z)) [Inner Membrane]; transporter: Ups1/Mdm35p heterodimer (UPS1, MDM35)
6. PA(12:0/14:1(11Z)) + Cytidine triphosphate + Hydrogen Ion => CDP-DG(12:0/14:1(11Z)) + Pyrophosphate; catalysed by Phosphatidate cytidylyltransferase (CDS1, TAM41); EC 2.7.7.41
7. CDP-DG(12:0/14:1(11Z)) + Glycerol 3-phosphate => Cytidine monophosphate + PGP(16:0/16:0) + Hydrogen Ion; catalysed by CDP-diacylglycerol--glycerol-3-phosphate 3-phosphatidyltransferase (PGS1); EC 2.7.8.5
8. Water + PGP(16:0/16:0) => PG(16:0/16:0) + Phosphate; catalysed by Phosphatidylglycerophosphatase GEP4, mitochondrial (GEP4); EC 3.1.3.27
9. PG(16:0/16:0) + CDP-DG(15:0/23:1(9Z)) => Cytidine monophosphate + CL(12:0/14:1(11Z)/15:0/23:1(9Z)) + Hydrogen Ion; catalysed by Cardiolipin synthase (CMP-forming) (CRD1); EC 2.7.8.41
10. CL(12:0/14:1(11Z)/15:0/23:1(9Z)) => CL(12:0/14:1(11Z)/15:0/23:1(9Z)) (the change is not specified)
11. CL(12:0/14:1(11Z)/15:0/23:1(9Z)) => 1-MLCL(0:0/16:0/16:0/16:0); catalysed by lipase Cldp1 (CENPK1137D_3078)
12. 1-MLCL(0:0/16:0/16:0/16:0) => 2-MLCL(16:0/16:0/16:0/0:0)
13. 2-MLCL(16:0/16:0/16:0/0:0) => 2-MLCL(16:0/16:0/16:0/0:0) (the change is not specified)
14. 2-MLCL(16:0/16:0/16:0/0:0) => CL(12:0/14:1(11Z)/15:0/23:1(9Z)); catalysed by transacylase Taz1p (CENPK1137D_1833)

References
PMID 8196651, PMID 7961476, PMID 15210723, PMID 7476212, PMID 8789261, PMID 9169874, PMID 11544256, PMID 8196765, PMID 24374639, PMID 7608137, PMID 1332308, PMID 8972579, PMID 8203164

Pathway: Cardiolipin Biosynthesis CL(12:0/14:1(11Z)/15:0/23:1(9Z)) (SMP0005593, PW006391)